pair8_60-340GAP (csiro/PLUM): Oxidative Phosphorylation
Organism: Pseudomonas aeruginosa PAO1
8 reactions and 33 genes.
The model file names no subsystems; reactions are grouped by the subsystem or pathway that their identifiers have in BiGG, VMH, KEGG or MetaCyc, so a group may be only a fragment of its pathway.

reaction | equation | compartment | EC | gene rule | PMID
ATPS4r: ATP synthase (four protons for one ATP) | ADP [cytosol] + 4 H+ [extracellular] + Phosphate [cytosol] <=> ATP [cytosol] + H2O [cytosol] + 3 H+ [cytosol] | several | 3.6.3.14 | fliI [PA1104] or PA1697 or (atpA [PA5556] and atpB [PA5560] and atpC [PA5553] and atpD [PA5554] and atpE [PA5559] and atpF [PA5558] and atpG [PA5555] and atpH [PA5557] and atpI [PA5561]) | -
CYTBO3: cytochrome oxidase bo3 (ubiquinol-8: 2.5 protons) | 2.5 H+ [cytosol] + 0.5 O2 [cytosol] + Ubiquinol-8 [cytosol] => H2O [cytosol] + 2.5 H+ [extracellular] + Ubiquinone-8 [cytosol] | several | - | cyoA [PA1317] and cyoB [PA1318] and cyoC [PA1319] and cyoD [PA1320] and cyoE [PA1321] | -
FDH2: formate dehydrogenase (quinone-8: 2 protons) | Formate [cytosol] + 3 H+ [cytosol] + Ubiquinone-8 [cytosol] => CO2 [cytosol] + 2 H+ [extracellular] + Ubiquinol-8 [cytosol] | several | 1.2.2.1 | fdnI [PA4810] and fdnH [PA4811] and fdnG [PA4812] | -
G3PD5: glycerol-3-phosphate dehydrogenase (ubiquinone-8) | sn-Glycerol 3-phosphate + Ubiquinone-8 => Dihydroxyacetone phosphate + Ubiquinol-8 | cytosol | - | PA3025 or glpD [PA3584] | -
NO3R1: Nitrate reductase (Ubiquinol-8) | 2 H+ [cytosol] + Nitrate [cytosol] + Ubiquinol-8 [cytosol] => H2O [cytosol] + 2 H+ [extracellular] + Nitrite [cytosol] + Ubiquinone-8 [cytosol] | several | - | napA [PA1174] or (narG [PA3875] and narH [PA3874] and narI [PA3872] and narJ [PA3873]) | -
POX: pyruvate oxidase | H2O + Pyruvate + Ubiquinone-8 => Acetate + CO2 + Ubiquinol-8 | cytosol | - | poxB [PA5297] | -
SUCD4: succinate dehyrdogenase | FADH2 + Ubiquinone-8 <=> FAD + Ubiquinol-8 | cytosol | - | sdhA [PA1583] and sdhB [PA1584] and sdhC [PA1581] and sdhD [PA1582] | -
THD2: NAD(P) transhydrogenase | 2 H+ [extracellular] + NADH [cytosol] + NADP+ [cytosol] => 2 H+ [cytosol] + NAD+ [cytosol] + NADPH [cytosol] | several | 1.6.1.1 | pntAA [PA0195] and pntB [PA0196] | -

Genes: fliI, PA1697, atpA, atpB, atpC, atpD, atpE, atpF, atpG, atpH, atpI, cyoA, cyoB, cyoC, cyoD, cyoE, fdnI, fdnH, fdnG, PA3025, glpD, napA, narG, narH, narI, narJ, poxB, sdhA, sdhB, sdhC, sdhD, pntAA, pntB